dimethylsulfoniopropanoate biosynthesis I (Wollastonia) in Enterobacter hormaechei
Subsystem of Enterobacter-Hormaechei (paromita98/RECONSTRUCTION-OF-GENOME-SCALE-METABOLIC-MODEL), a genome-scale metabolic model of Enterobacter hormaechei. It holds 4 reactions and 12 genes.

1. S-Adenosyl-L-methionine:L-methionine S-methyltransferase (rxn00451_c0), EC 2.1.1.12
   L-Methionine + S-Adenosyl-L-methionine <-> S-Adenosyl-homocysteine + S-Methyl-L-methionine  (cytosol)
   Genes: NZ_CP035385_1_1618568_1617366

2. p-cumic alcohol:NAD+ oxidoreductase (rxn01867_c0), EC 1.2.1.8
   H2O + Betaine aldehyde + NAD -> 2 H+ + NADH + BET  (cytosol)
   Genes: NZ_CP035385_1_1185542_1183881 or NZ_CP035385_1_1187028_1185559 or NZ_CP035385_1_2208877_2210373 or NZ_CP035385_1_2261572_2263008 or NZ_CP035385_1_2338123_2339532 or NZ_CP035385_1_2487326_2485905 or NZ_CP035385_1_3870163_3868730 or NZ_CP035385_1_4301117_4299681 or NZ_CP035385_1_4646031_4644496 or NZ_CP035385_1_571665_573062 or NZ_CP035385_1_590638_589175

3. p-Cumic alcohol:NADP+ oxidoreductase (rxn01868_c0), EC 1.2.1.8
   H2O + Betaine aldehyde + NADP <-> 2 H+ + NADPH + BET  (cytosol)
   Genes: NZ_CP035385_1_1185542_1183881 or NZ_CP035385_1_1187028_1185559 or NZ_CP035385_1_2208877_2210373 or NZ_CP035385_1_2261572_2263008 or NZ_CP035385_1_2338123_2339532 or NZ_CP035385_1_2487326_2485905 or NZ_CP035385_1_3870163_3868730 or NZ_CP035385_1_4301117_4299681 or NZ_CP035385_1_4646031_4644496 or NZ_CP035385_1_571665_573062 or NZ_CP035385_1_590638_589175

4. S-Adenosyl-L-methionine:L-methionine S-methyltransferase (rxn03265_c0), EC 2.1.1.12
   S-Adenosyl-L-methionine + Selenomethionine -> S-Adenosyl-homocysteine + Se-Methylselenomethionine  (cytosol)
   Genes: NZ_CP035385_1_1618568_1617366

Genes: NZ_CP035385_1_1618568_1617366, NZ_CP035385_1_1185542_1183881, NZ_CP035385_1_1187028_1185559, NZ_CP035385_1_2208877_2210373, NZ_CP035385_1_2261572_2263008, NZ_CP035385_1_2338123_2339532, NZ_CP035385_1_2487326_2485905, NZ_CP035385_1_3870163_3868730, NZ_CP035385_1_4301117_4299681, NZ_CP035385_1_4646031_4644496, NZ_CP035385_1_571665_573062, NZ_CP035385_1_590638_589175